AGORA2 Streptococcus pneumoniae GA19077: Thiamine metabolism
Organism: Streptococcus pneumoniae GA19077
9 reactions and 11 genes.

1. tRNA uracil 4-sulfurtransferase (THII)
   Adenylyl-[ThiS protein] + S-sulfanylcysteine-[IscS protein] + NADPH ⇌ AMP + HS-[IscS protein] + NADP+ + Thiocarboxy-[ThiS protein]  (cytosol)
   Genes: 760797.3.1050_15.peg

2. thiazole phosphate synthesis (THZPSN)
   ATP + L-cysteine + 1-deoxy-D-xylulose 5-phosphate + L-tyrosine → 4-Hydroxy-benzyl alcohol + 4-Methyl-5-(2-phosphoethyl)-thiazole + L-alanine + AMP + CO2 + H2O + H+ + Diphosphate  (cytosol)
   Genes: unknown genes and SPAR56_RS11715
   MetaNetX MNXR69971

3. thiamine-phosphate diphosphorylase (TMPPP), EC 2.5.1.3
   2-Methyl-4-amino-5-hydroxymethylpyrimidine diphosphate + 4-Methyl-5-(2-phosphoethyl)-thiazole + H+ → Diphosphate + Thiamin monophosphate  (cytosol)
   Genes: SPAR56_RS07630 or SPAR56_RS07595
   MetaNetX MNXR55960

4. Thiamine-phosphate diphosphorylase (TMPPP_1)
   2-Methyl-4-amino-5-hydroxymethylpyrimidine diphosphate + 4-Methyl-5-[2-(phosphonooxy)ethyl]-1,3-thiazole-2-carboxylate + 2 H+ ⇌ CO2 + Diphosphate + Thiamin monophosphate  (cytosol)
   Genes: 760797.3.885_5.peg or 760797.3.892_5.peg

5. Thiamin Pyrophosphokinase (Ec 2.7.6.2) (TMDPK)
   ATP + Thiamin → AMP + H+ + Thiamine diphosphate  (cytosol)
   Genes: SPAR56_RS13715
   KEGG R00619; MetaNetX MNXR104886

6. thiaminase (TMN), EC 3.5.99.2
   H2O + Thiamin → 4-Amino-5-hydroxymethyl-2-methylpyrimidine + 4-Methyl-5-(2-hydroxyethyl)-thiazole + H+  (cytosol)
   Genes: SPAR56_RS07615
   MetaNetX MNXR5106

7. hydroxymethylpyrimidine kinase (ATP) (HMPK1), EC 2.7.1.49
   4-Amino-5-hydroxymethyl-2-methylpyrimidine + ATP → 4-Amino-2-methyl-5-phosphomethylpyrimidine + ADP + H+  (cytosol)
   Genes: SPAR56_RS07635
   MetaNetX MNXR2985

8. phosphomethylpyrimidine kinase (PMPK), EC 2.7.4.7
   4-Amino-2-methyl-5-phosphomethylpyrimidine + ATP → 2-Methyl-4-amino-5-hydroxymethylpyrimidine diphosphate + ADP  (cytosol)
   Genes: 760797.3.893_18.peg
   MetaNetX MNXR69768

9. hydroxyethylthiazole kinase (HETZK), EC 2.7.1.50
   4-Methyl-5-(2-hydroxyethyl)-thiazole + ATP → 4-Methyl-5-(2-phosphoethyl)-thiazole + ADP + H+  (cytosol)
   Genes: SPAR56_RS07625
   MetaNetX MNXR2946

Genes: SPAR56_RS07625, SPAR56_RS07635, 760797.3.893_18.peg, 760797.3.1050_15.peg, SPAR56_RS11715, SPAR56_RS13715, SPAR56_RS07615, SPAR56_RS07630, SPAR56_RS07595, 760797.3.885_5.peg, 760797.3.892_5.peg